L-citrulline biosynthesis in an organism or community that the file does not name
Subsystem of IAI1 (PaulineGHG/aucomana), a genome-scale metabolic model of an organism or community that the file does not name. It holds 7 reactions and 20 genes.

1. asparagine synthetase B
   L-glutamine + H2O → L-glutamate + ammonium  (cytosol)
   Genes: (ECIAI1_0488) or (ECIAI1_2095) or (ECIAI1_2888) or (ECIAI1_0651) or (ECIAI1_1536) or (ECIAI1_3361) or (ECIAI1_2093) or (ECIAI1_2559) or (ECIAI1_0034) or (ECIAI1_0033) or (ECIAI1_3360) or (ECIAI1_2223) or (ECIAI1_2516) or (ECIAI1_3006)

2. gamma-glutamate kinase
   L-glutamate + ATP → γ-L-glutamyl 5-phosphate + ADP  (cytosol)
   Genes: ECIAI1_0281

3. gamma-glutamylphosphate reductase
   γ-L-glutamyl 5-phosphate + NADPH + H+ → NADP+ + L-glutamate-5-semialdehyde + phosphate  (cytosol)
   Genes: ECIAI1_0282

4. Ornithine--oxo-glutarate aminotransferase
   L-ornithine + 2-oxoglutarate ⇌ L-glutamate-5-semialdehyde + L-glutamate  (cytosol)
   Genes: ECIAI1_3220

5. L-glutamate 5-semialdehyde dehydratase (spontaneous)
   H+ + H2O + (S)-1-pyrroline-5-carboxylate ⇌ L-glutamate-5-semialdehyde  (cytosol)

6. ornithine carbamoyltransferase 1
   L-ornithine + carbamoyl phosphate ⇌ H+ + L-citrulline + phosphate  (cytosol)
   Genes: (ECIAI1_4485) or (ECIAI1_2990)

7. fused DNA-binding transcriptional regulator; proline dehydrogenase; pyrroline-5-carboxylate dehydrogenase
   an electron-transfer quinone + L-proline → an electron-transfer quinol + H+ + (S)-1-pyrroline-5-carboxylate  (cytosol)
   Genes: ECIAI1_1059

Genes: ECIAI1_0488, ECIAI1_2095, ECIAI1_2888, ECIAI1_0651, ECIAI1_1536, ECIAI1_3361, ECIAI1_2093, ECIAI1_2559, ECIAI1_0034, ECIAI1_0033, ECIAI1_3360, ECIAI1_2223, ECIAI1_2516, ECIAI1_3006, ECIAI1_0281, ECIAI1_0282, ECIAI1_4485, ECIAI1_2990, ECIAI1_3220, ECIAI1_1059